SRR9206484.asm1 (Gibbons-Lab/2021_microbiome_course_data): Starch and sucrose metabolism
Organism: an organism or community that the file does not name
9 reactions and 7 genes.
The model file names no subsystems; reactions are grouped by the subsystem or pathway that their identifiers have in BiGG, VMH, KEGG or MetaCyc, so a group may be only a fragment of its pathway.

1. Beta-glucosidase, EC 3.2.1.21, 3.2.1.74
   Cellobiose + H2O <-> 2 D-Glucose  (cytosol)
   Genes: k141_68_76
   KEGG R00306, R06104; MetaNetX MNXR96241

2. Maltose 6  phosphate glucosidase, EC 3.2.1.122
   H2O + Maltose 6'-phosphate <-> D-Glucose 6-phosphate + D-Glucose  (cytosol)
   Rhea 20421, 20422; KEGG R00838, R06115; MetaNetX MNXR101336

3. Beta-glucoside kinase
   ATP + Cellobiose + H2O -> ADP + D-Glucose 6-phosphate + D-Glucose + H+  (cytosol)
   Genes: k141_82_10
   MetaNetX MNXR96243

4. RXN-12960
   ATP + Maltose <-> ADP + H+ + Alpha-maltose 1-phosphate  (cytosol)
   Genes: k141_11_10

5. Maltosyltransferase  4 units specific
   2 Alpha-maltose 1-phosphate -> Glycogen 4 units linear glucan + 2 Phosphate  (cytosol)

6. Glycogen phosphorylase  4 units
   Glycogen 4 units linear glucan + 4 Phosphate -> 4 D-Glucose 1-phosphate  (cytosol)

7. Alpha glucosidase, EC 3.2.1.20
   H2O + Maltose -> 2 D-Glucose  (cytosol)
   Genes: k141_11_10 or k141_11_15 or k141_12_10
   KEGG R00028; MetaNetX MNXR101350

8. Maltose phosphorylase, EC 2.4.1.8
   Maltose + Phosphate -> Beta D Glucose 1 phosphate + D-Glucose  (cytosol)
   Genes: k141_68_39
   Rhea 21116, 21117; KEGG R01555, R06040; MetaNetX MNXR101717

9. PGMT_2
   Beta D Glucose 1 phosphate -> D-Glucose 6-phosphate  (cytosol)
   Genes: k141_41_66

Genes: k141_68_76, k141_82_10, k141_11_10, k141_11_15, k141_12_10, k141_68_39, k141_41_66